KBase model GCF_000021745.1: Reactions with no subsystem (part 2 of 2)
Organism: Methylocella silvestris BL2
203 reactions and 193 genes.

95. 4-methyl-hexanoyl-ACP:malonyl-[acyl-carrier-protein] C-acyltransferase (decarboxylating), EC 2.3.1.0
   Malonyl-acyl-carrierprotein- + 4-methyl-hexanoyl-ACP -> CO2 + ACP + 6-methyl-3-oxo-octanoyl-ACP  (cytosol)
   Genes: MSIL_RS03325 and MSIL_RS12705 and MSIL_RS06285 and MSIL_RS04615

96. 6-methyl-3-oxo-octanoyl-ACP:NADP+ oxidoreductase, EC 1.1.1.0
   NADPH + H+ + 6-methyl-3-oxo-octanoyl-ACP <-> NADP + 6-methyl-3-hydroxy-octanoyl-ACP  (cytosol)
   Genes: MSIL_RS04625 and MSIL_RS17115 and MSIL_RS01955

97. 6-methyl-3-hydroxy-octanoyl-ACP hydro-lyase, EC 4.2.1.0
   6-methyl-3-hydroxy-octanoyl-ACP -> H2O + 6-methyl-trans-oct-2-enoyl-ACP  (cytosol)

98. 6-methyl-trans-oct-2-enoyl-ACP:NAD+ oxidoreductase (A-specific), EC 1.3.1.0
   NADH + H+ + 6-methyl-trans-oct-2-enoyl-ACP -> NAD + 6-methyl-octanoyl-ACP  (cytosol)
   Genes: MSIL_RS13790 and MSIL_RS05180 and MSIL_RS15150 and MSIL_RS11255

99. 6-methyl-octanoyl-ACP:malonyl-[acyl-carrier-protein] C-acyltransferase (decarboxylating), EC 2.3.1.0
   Malonyl-acyl-carrierprotein- + 6-methyl-octanoyl-ACP -> CO2 + ACP + 8-methyl-3-oxo-decanoyl-ACP  (cytosol)
   Genes: MSIL_RS03325 and MSIL_RS06285 and MSIL_RS12705 and MSIL_RS04615

100. 8-methyl-3-oxo-decanoyl-ACP:NADP+ oxidoreductase, EC 1.1.1.0
   NADPH + H+ + 8-methyl-3-oxo-decanoyl-ACP <-> NADP + 8-methyl-3-hydroxy-decanoyl-ACP  (cytosol)
   Genes: MSIL_RS04625 and MSIL_RS17115 and MSIL_RS01955

101. 8-methyl-3-hydroxy-decanoyl-ACP hydro-lyase, EC 4.2.1.0
   8-methyl-3-hydroxy-decanoyl-ACP -> H2O + 8-methyl-trans-dec-2-enoyl-ACP  (cytosol)

102. 8-methyl-trans-dec-2-enoyl-ACP:NAD+ oxidoreductase (A-specific), EC 1.3.1.0
   NADH + H+ + 8-methyl-trans-dec-2-enoyl-ACP -> NAD + 8-methyl-decanoyl-ACP  (cytosol)
   Genes: MSIL_RS13790 and MSIL_RS15150 and MSIL_RS11255 and MSIL_RS05180

103. 8-methyl-decanoyl-ACP:malonyl-[acyl-carrier-protein] C-acyltransferase (decarboxylating), EC 2.3.1.0
   Malonyl-acyl-carrierprotein- + 8-methyl-decanoyl-ACP -> CO2 + ACP + 10-methyl-3-oxo-dodecanoyl-ACP  (cytosol)
   Genes: MSIL_RS03325 and MSIL_RS06285 and MSIL_RS12705 and MSIL_RS04615

104. 10-methyl-3-oxo-dodecanoyl-ACP:NADP+ oxidoreductase, EC 1.1.1.0
   NADPH + H+ + 10-methyl-3-oxo-dodecanoyl-ACP <-> NADP + 10-methyl-3-hydroxy-dodecanoyl-ACP  (cytosol)
   Genes: MSIL_RS04625 and MSIL_RS17115 and MSIL_RS01955

105. 10-methyl-3-hydroxy-dodecanoyl-ACP hydro-lyase, EC 4.2.1.0
   10-methyl-3-hydroxy-dodecanoyl-ACP -> H2O + 10-methyl-trans-dodec-2-enoyl-ACP  (cytosol)

106. 10-methyl-trans-dodec-2-enoyl-ACP:NAD+ oxidoreductase (A-specific), EC 1.3.1.0
   NADH + H+ + 10-methyl-trans-dodec-2-enoyl-ACP -> NAD + 10-methyl-dodecanoyl-ACP  (cytosol)
   Genes: MSIL_RS13790 and MSIL_RS15150 and MSIL_RS11255 and MSIL_RS05180

107. 10-methyl-dodecanoyl-ACP:malonyl-[acyl-carrier-protein] C-acyltransferase (decarboxylating), EC 2.3.1.0
   Malonyl-acyl-carrierprotein- + 10-methyl-dodecanoyl-ACP -> CO2 + ACP + 12-methyl-3-oxo-tetra-decanoyl-ACP  (cytosol)
   Genes: MSIL_RS03325 and MSIL_RS06285 and MSIL_RS12705 and MSIL_RS04615

108. 12-methyl-3-oxo-tetra-decanoyl-ACP:NADP+ oxidoreductase, EC 1.1.1.0
   NADPH + H+ + 12-methyl-3-oxo-tetra-decanoyl-ACP <-> NADP + 12-methyl-3-hydroxy-tetra-decanoyl-ACP  (cytosol)
   Genes: MSIL_RS04625 and MSIL_RS17115 and MSIL_RS01955

109. 12-methyl-3-hydroxy-tetra-decanoyl-ACP hydro-lyase, EC 4.2.1.0
   12-methyl-3-hydroxy-tetra-decanoyl-ACP -> H2O + 12-methyl-trans-tetra-dec-2-enoyl-ACP  (cytosol)

110. 12-methyl-trans-tetra-dec-2-enoyl-ACP:NAD+ oxidoreductase (A-specific), EC 1.3.1.0
   NADH + H+ + 12-methyl-trans-tetra-dec-2-enoyl-ACP -> NAD + 12-methyl-tetra-decanoyl-ACP  (cytosol)
   Genes: MSIL_RS13790 and MSIL_RS15150 and MSIL_RS11255 and MSIL_RS05180

111. 12-methyl-tetra-decanoyl-ACP:malonyl-[acyl-carrier-protein] C-acyltransferase (decarboxylating), EC 2.3.1.0
   Malonyl-acyl-carrierprotein- + 12-methyl-tetra-decanoyl-ACP -> CO2 + ACP + 14-methyl-3-oxo-hexa-decanoyl-ACP  (cytosol)
   Genes: MSIL_RS03325 and MSIL_RS12705 and MSIL_RS06285 and MSIL_RS04615

112. 14-methyl-3-oxo-hexa-decanoyl-ACP:NADP+ oxidoreductase, EC 1.1.1.0
   NADPH + H+ + 14-methyl-3-oxo-hexa-decanoyl-ACP <-> NADP + 14-methyl-3-hydroxy-hexa-decanoyl-ACP  (cytosol)
   Genes: MSIL_RS04625 and MSIL_RS17115 and MSIL_RS01955

113. 14-methyl-3-hydroxy-hexa-decanoyl-ACP hydro-lyase, EC 4.2.1.0
   14-methyl-3-hydroxy-hexa-decanoyl-ACP -> H2O + 14-methyl-trans-hexa-dec-2-enoyl-ACP  (cytosol)

114. 14-methyl-trans-hexa-dec-2-enoyl-ACP:NAD+ oxidoreductase (A-specific), EC 1.3.1.0
   NADH + H+ + 14-methyl-trans-hexa-dec-2-enoyl-ACP -> NAD + 14-methyl-hexa-decanoyl-ACP  (cytosol)
   Genes: MSIL_RS13790 and MSIL_RS05180 and MSIL_RS15150 and MSIL_RS11255

115. citrate hydroxymutase, EC 4.2.1.3
   Citrate <-> Isocitrate  (cytosol)
   Genes: MSIL_RS17810

116. carbamate hydro-lyase, EC 4.2.1.104
   H2O + Cyanate -> Carbamate  (cytosol)
   Genes: MSIL_RS00585

117. DNA replication
   -> DNA replication  (cytosol)
   Genes: MSIL_RS01740 and MSIL_RS17755 and MSIL_RS02155 and MSIL_RS02530 and MSIL_RS11400 and MSIL_RS09725 and MSIL_RS19420 and MSIL_RS08285 and MSIL_RS08650 and MSIL_RS07075 and MSIL_RS03025 and MSIL_RS10865 and MSIL_RS02535 and MSIL_RS00010 and MSIL_RS11395 and MSIL_RS02755 and MSIL_RS18820 and MSIL_RS01410 and MSIL_RS19535

118. aminopeptidase, EC 3.4.13.18
   H2O + gly-asp-L <-> Glycine + L-Aspartate  (cytosol)
   Genes: MSIL_RS10605 or MSIL_RS11340 or MSIL_RS00995

119. Gly-Phe aminopeptidase, EC 3.4.11.2
   H2O + Gly-Phe <-> Glycine + L-Phenylalanine  (cytosol)
   Genes: MSIL_RS10605 or MSIL_RS11340 or MSIL_RS00995

120. aminopeptidase, EC 3.4.13.18
   H2O + L-alanylglycine <-> Glycine + L-Alanine  (cytosol)
   Genes: MSIL_RS10605 or MSIL_RS11340 or MSIL_RS00995

121. Gly-Try aminopeptidase, EC 3.4.11.2
   H2O + Gly-Tyr <-> Glycine + L-Tyrosine  (cytosol)
   Genes: MSIL_RS10605 or MSIL_RS11340 or MSIL_RS00995

122. aminopeptidase, EC 3.4.13.18
   H2O + Gly-Gln <-> Glycine + L-Glutamine  (cytosol)
   Genes: MSIL_RS10605 or MSIL_RS11340 or MSIL_RS00995

123. Gly-Cys aminopeptidase, EC 3.4.11.2
   H2O + Gly-Cys <-> Glycine + L-Cysteine  (cytosol)
   Genes: MSIL_RS10605 or MSIL_RS11340 or MSIL_RS00995

124. methionyl aminopeptidase
   H2O + gly-glu-L <-> L-Glutamate + Glycine  (cytosol)
   Genes: MSIL_RS10605 or MSIL_RS11340 or MSIL_RS00995

125. 10-Formyltetrahydrofolate:L-glutamate ligase (ADP-forming), EC 6.3.2.12, 6.3.2.17
   ATP + L-Glutamate + 10-Formyltetrahydrofolate -> ADP + Phosphate + H+ + 10-Formyl-THF-L-glutamate  (cytosol)
   Genes: MSIL_RS07175

126. methionyl aminopeptidase
   H2O + ala-L-glu-L <-> L-Glutamate + L-Alanine  (cytosol)
   Genes: MSIL_RS10605 or MSIL_RS11340 or MSIL_RS00995

127. 4-Hydroxy-L-glutamate:2-oxoglutarate aminotransferase, EC 2.6.1.23
   2-Oxoglutarate + 4-Hydroxy-L-glutamate <-> L-Glutamate + 4-Hydroxy-2-oxoglutarate  (cytosol)
   Genes: MSIL_RS15080 and MSIL_RS10160

128. gamma-glutamyltranspeptidase family protein, EC 2.3.2.2
   L-Glutamate + H+ + L-3-Cyanoalanine -> H2O + CO2 + gamma-Glutamyl-3-aminopropiononitrile  (cytosol)
   Genes: MSIL_RS00085

129. methionyl aminopeptidase
   H2O + ala-L-Thr-L <-> L-Alanine + L-Threonine  (cytosol)
   Genes: MSIL_RS10605 or MSIL_RS11340 or MSIL_RS00995

130. aminopeptidase, EC 3.4.13.18
   H2O + Ala-Gln <-> L-Alanine + L-Glutamine  (cytosol)
   Genes: MSIL_RS10605 or MSIL_RS11340 or MSIL_RS00995

131. aminopeptidase, EC 3.4.13.18
   H2O + ala-L-asp-L <-> L-Alanine + L-Aspartate  (cytosol)
   Genes: MSIL_RS10605 or MSIL_RS11340 or MSIL_RS00995

132. aminopeptidase, EC 3.4.13.18
   H2O + Ala-His <-> L-Alanine + L-Histidine  (cytosol)
   Genes: MSIL_RS10605 or MSIL_RS11340 or MSIL_RS00995

133. methionyl aminopeptidase
   H2O + H+ + met-L-ala-L <-> L-Alanine + L-Methionine  (cytosol)
   Genes: MSIL_RS10605 or MSIL_RS11340 or MSIL_RS00995

134. aminopeptidase, EC 3.4.13.18
   H2O + Gly-Met <-> Glycine + L-Methionine  (cytosol)
   Genes: MSIL_RS10605 or MSIL_RS11340 or MSIL_RS00995

135. Gly-Leu aminopeptidase, EC 3.4.11.2
   H2O + Gly-Leu <-> Glycine + L-Leucine  (cytosol)
   Genes: MSIL_RS10605 or MSIL_RS11340 or MSIL_RS00995

136. methionyl aminopeptidase
   H2O + gly-asn-L <-> Glycine + L-Asparagine  (cytosol)
   Genes: MSIL_RS10605 or MSIL_RS11340 or MSIL_RS00995

137. NAD kinase (dTTP), EC 2.7.1.23
   NAD + TTP <-> NADP + H+ + dTDP  (cytosol)
   Genes: MSIL_RS11505

138. methionyl aminopeptidase
   H2O + gly-pro-L -> Glycine + L-Proline  (cytosol)
   Genes: MSIL_RS10605 or MSIL_RS11340 or MSIL_RS00995

139. (S)-2-methylbutanoyl-CoA:oxygen 2,3-oxidoreductase, EC 1.3.99.2
   O2 + 2 2-Methylbutyryl-CoA -> 2 H2O + 2 Tiglyl-CoA  (cytosol)
   Genes: MSIL_RS13590 and MSIL_RS14430

140. FACOAL150(anteiso), EC 6.2.1.3
   ATP + CoA + fa4 -> PPi + AMP + fa4coa  (cytosol)
   Genes: MSIL_RS17440 and MSIL_RS01575

141. pyruvate ferredoxin oxidoreductase, EC 1.2.7.1
   CO2 + Acetyl-CoA + H+ + Reducedferredoxin <-> CoA + Pyruvate + Oxidizedferredoxin  (cytosol)
   Genes: MSIL_RS15220

142. 2-Acetolactate pyruvate-lyase (carboxylating), EC 2.2.1.6
   TPP + ALCTT <-> Pyruvate + 2-Hydroxyethyl-ThPP  (cytosol)
   Genes: MSIL_RS15350 and MSIL_RS15345

143. (S)-2-Aceto-2-hydroxybutanoate pyruvate-lyase (carboxylating), EC 2.2.1.6
   2-Oxobutyrate + 2-Hydroxyethyl-ThPP <-> TPP + 2-Aceto-2-hydroxybutanoate  (cytosol)
   Genes: MSIL_RS15350 and MSIL_RS15345

144. NCAIR synthetase and NCAIR mutase
   ATP + H2CO3 + AIR -> ADP + Phosphate + H+ + 5'-Phosphoribosyl-4-carboxy-5-aminoimidazole  (cytosol)
   Genes: MSIL_RS11695 and MSIL_RS11700

145. FMN-dependent monooxygenase (hexanesulfonate)
   O2 + FMNH2 + hexanesulfonate -> H2O + FMN + H+ + Sulfite + hexanal  (cytosol)
   Genes: MSIL_RS13585 and MSIL_RS03970

146. 14-methyl-trans-pentadec-2-enoyl-ACP:NAD+ oxidoreductase (A-specific), EC 1.3.1.0
   NADH + H+ + 14-methyl-trans-pentadec-2-enoyl-ACP -> NAD + 14-methyl-pentadecanoyl-ACP  (cytosol)
   Genes: MSIL_RS05180 and MSIL_RS15150 and MSIL_RS13790 and MSIL_RS11255

147. 4-amino-5-hydroxymethyl-2-methylpyrimidine synthetase
   H2O + AIR <-> 0.5 O2 + Phosphate + H+ + Glycolaldehyde + Toxopyrimidine  (cytosol)
   Genes: MSIL_RS15295

148. Acetyl-CoA:carbon-dioxide ligase (ADP-forming), EC 6.4.1.2
   Acetyl-CoA + Carboxybiotin-carboxyl-carrier protein -> Malonyl-CoA + Holo-[carboxylase]  (cytosol)
   Genes: MSIL_RS07170 and MSIL_RS00870

149. 10-methyl-trans-undec-2-enoyl-ACP:NAD+ oxidoreductase (A-specific), EC 1.3.1.0
   NADH + H+ + 10-methyl-trans-undec-2-enoyl-ACP -> NAD + 10-methyl-undecanoyl-ACP  (cytosol)
   Genes: MSIL_RS05180 and MSIL_RS15150 and MSIL_RS13790 and MSIL_RS11255

150. 10-methyl-undecanoyl-ACP:malonyl-[acyl-carrier-protein] C-acyltransferase (decarboxylating), EC 2.3.1.0
   Malonyl-acyl-carrierprotein- + 10-methyl-undecanoyl-ACP -> CO2 + ACP + 12-methyl-3-oxo-tridecanoyl-ACP  (cytosol)
   Genes: MSIL_RS03325 and MSIL_RS06285 and MSIL_RS12705 and MSIL_RS04615

151. 12-methyl-3-oxo-tridecanoyl-ACP:NADP+ oxidoreductase, EC 1.1.1.0
   NADPH + H+ + 12-methyl-3-oxo-tridecanoyl-ACP <-> NADP + 12-methyl-3-hydroxy-tridecanoyl-ACP  (cytosol)
   Genes: MSIL_RS04625 and MSIL_RS17115 and MSIL_RS01955

152. 6-methyl-trans-hept-2-enoyl-ACP:NAD+ oxidoreductase (A-specific), EC 1.3.1.0
   NADH + H+ + 6-methyl-trans-hept-2-enoyl-ACP -> NAD + 6-methyl-heptanoyl-ACP  (cytosol)
   Genes: MSIL_RS13790 and MSIL_RS05180 and MSIL_RS15150 and MSIL_RS11255

153. 6-methyl-heptanoyl-ACP:malonyl-[acyl-carrier-protein] C-acyltransferase (decarboxylating), EC 2.3.1.0
   Malonyl-acyl-carrierprotein- + 6-methyl-heptanoyl-ACP -> CO2 + ACP + 8-methyl-3-oxo-nonanoyl-ACP  (cytosol)
   Genes: MSIL_RS03325 and MSIL_RS12705 and MSIL_RS06285 and MSIL_RS04615

154. 8-methyl-3-oxo-nonanoyl-ACP:NADP+ oxidoreductase, EC 1.1.1.0
   NADPH + H+ + 8-methyl-3-oxo-nonanoyl-ACP <-> NADP + 8-methyl-3-hydroxy-nonanoyl-ACP  (cytosol)
   Genes: MSIL_RS04625 and MSIL_RS17115 and MSIL_RS01955

155. guanylate kinase (GMP:dATP)
   H+ + dATP + GMP <-> GDP + dADP  (cytosol)
   Genes: MSIL_RS05100

156. RNA transcription
   -> RNA transcription  (cytosol)
   Genes: MSIL_RS19640 and MSIL_RS14680 and MSIL_RS19645 and MSIL_RS04075 and MSIL_RS11735 and MSIL_RS15255 and MSIL_RS05115 and MSIL_RS07130 and MSIL_RS08295

157. Ferrocytochrome-c:oxygen oxidoreductase, EC 1.7.2.1, 1.9.3.1
   O2 + 4 H+ + 4 Cytochrome c2+ <-> 2 H2O + 4 Cytochrome c3+  (cytosol)
   Genes: (MSIL_RS17180 and MSIL_RS06355) or MSIL_RS18600 or (MSIL_RS17185 and MSIL_RS06360) or MSIL_RS18590 or MSIL_RS18585 or (MSIL_RS06375 and MSIL_RS17210 and MSIL_RS17185)

158. aldehyde dehydrogenase (aminoacetaldehyde, NAD)
   H2O + NAD + Aminoacetaldehyde -> NADH + Glycine + 2 H+  (cytosol)
   Genes: MSIL_RS19705 and MSIL_RS03465 and MSIL_RS11965

159. aminopeptidase, EC 3.4.13.18
   H2O + Ala-Leu -> L-Alanine + L-Leucine  (cytosol)
   Genes: MSIL_RS10605 or MSIL_RS11340 or MSIL_RS00995

160. FACOAL170(anteiso), EC 6.2.1.3
   ATP + CoA + fa12 -> PPi + AMP + fa12coa  (cytosol)
   Genes: MSIL_RS01575 and MSIL_RS17440

161. Protein biosynthesis
   -> Protein biosynthesis  (cytosol)
   Genes: MSIL_RS02860 and MSIL_RS02915 and MSIL_RS02935 and MSIL_RS17890 and MSIL_RS14540 and MSIL_RS02875 and MSIL_RS02895 and MSIL_RS00550 and MSIL_RS02750 and MSIL_RS19630 and MSIL_RS09540 and MSIL_RS19625 and MSIL_RS08235 and MSIL_RS02890 and MSIL_RS02870 and MSIL_RS15245 and MSIL_RS02930 and MSIL_RS02970 and MSIL_RS01075 and MSIL_RS05725 and MSIL_RS00695 and MSIL_RS03805 and MSIL_RS09360 and MSIL_RS16700 and MSIL_RS04645 and MSIL_RS04015 and MSIL_RS08600 and MSIL_RS13090 and MSIL_RS16705 and MSIL_RS03255 and MSIL_RS09545 and MSIL_RS04155 and MSIL_RS02955 and MSIL_RS04655 and MSIL_RS02920 and MSIL_RS07285 and MSIL_RS15250 and MSIL_RS03810 and MSIL_RS03800 and MSIL_RS02925 and MSIL_RS02905 and MSIL_RS05710 and MSIL_RS15185 and MSIL_RS02940 and MSIL_RS15260 and MSIL_RS02910 and MSIL_RS02975 and MSIL_RS02880 and MSIL_RS17970 and MSIL_RS02520 and MSIL_RS02945 and MSIL_RS01725 and MSIL_RS08560 and MSIL_RS04230 and MSIL_RS19635 and MSIL_RS09370 and MSIL_RS02865 and MSIL_RS01385 and MSIL_RS19915 and MSIL_RS02885 and MSIL_RS09110 and MSIL_RS09355 and MSIL_RS02980 and MSIL_RS05820 and MSIL_RS04640 and MSIL_RS02900 and MSIL_RS02950 and MSIL_RS08630 and MSIL_RS11690 and MSIL_RS05210 and MSIL_RS02855 and MSIL_RS01670 and MSIL_RS19510

162. Adenosine 3',5'-bisphosphate 3'-phosphohydrolase, EC 3.1.3.7
   H2O + Adenosine 3-5-bisphosphate -> Phosphate + AMP  (cytosol)
   Genes: MSIL_RS08260

163. FMNH2-dependent monooxygenase (butanesulfonate), EC 1.14.14.5
   O2 + FMNH2 + butanesulfonate -> H2O + FMN + H+ + Sulfite + Butanal  (cytosol)
   Genes: MSIL_RS13585 and MSIL_RS03970

164. 2-Acetolactate methylmutase, EC 5.4.99.3
   ALCTT <-> 2-Oxo-3-hydroxyisovalerate  (cytosol)
   Genes: MSIL_RS15355

165. 3-Oxooctodecanoyl-ACP:malonyl-[acyl-carrier-protein] C-acyltransferase (decarboxylating), EC 2.3.1.0
   hexadecanoyl-acp + Malonyl-acyl-carrierprotein- -> CO2 + ACP + 3-Oxooctodecanoyl-ACP  (cytosol)
   Genes: MSIL_RS03325 and MSIL_RS06285 and MSIL_RS12705 and MSIL_RS04615

166. 3-Hydroxyoctodecanoyl-ACP:NADP+ oxidoreductase, EC 1.1.1.0
   NADPH + H+ + 3-Oxooctodecanoyl-ACP <-> NADP + 3-Hydroxyoctodecanoyl-ACP  (cytosol)
   Genes: MSIL_RS04625 and MSIL_RS17115 and MSIL_RS01955

167. rxn04132
   H2O + 5-Hydroxyisourate -> CO2 + H+ + (R)-Allantoin  (cytosol)

168. D-mannose-6-phosphate aldose-ketose-isomerase, EC 5.3.1.8
   D-mannose-6-phosphate <-> D-fructose-6-phosphate  (cytosol)
   Genes: MSIL_RS03380 and MSIL_RS09775 and MSIL_RS05465 and MSIL_RS08125

169. D-glucose-6-phosphate aldose-ketose-isomerase, EC 5.3.1.9
   D-glucose-6-phosphate <-> D-fructose-6-phosphate  (cytosol)
   Genes: MSIL_RS09475

170. FACOAL140(ISO), EC 6.2.1.3
   ATP + CoA + fa1 -> PPi + AMP + fa1coa  (cytosol)
   Genes: MSIL_RS17440 and MSIL_RS01575

171. beta-glucosidase (methyl-alpha-D-glucoside), EC 3.2.1.21
   H2O + alpha-Methyl-D-glucoside <-> D-Glucose + Methanol  (cytosol)
   Genes: MSIL_RS02070

172. beta-glucosidase, EC 3.2.1.21
   H2O + beta-Methylglucoside <-> D-Glucose + Methanol  (cytosol)
   Genes: MSIL_RS02070

173. rxn00847, EC 1.1.99.8
   Pyrroloquinoline-quinone + Methanol -> Formaldehyde + PQQH2  (cytosol)
   Genes: MSIL_RS17220 and MSIL_RS08085 and MSIL_RS16040 and MSIL_RS11555 and MSIL_RS02395

174. malonate carboxy-lyase (biotin-independent/biotin-dependent), EC 4.1.1.88, 4.1.1.89
   H+ + Malonate -> CO2 + Acetate  (cytosol)
   Genes: MSIL_RS16250 and MSIL_RS16235 and MSIL_RS16230 and MSIL_RS16245 and MSIL_RS16240 and MSIL_RS12205

175. 4-methyl-trans-pent-2-enoyl-ACP:NAD+ oxidoreductase (A-specific), EC 1.3.1.0
   NADH + H+ + 4-methyl-trans-pent-2-enoyl-ACP -> NAD + 4-methyl-pentanoyl-ACP  (cytosol)
   Genes: MSIL_RS13790 and MSIL_RS05180 and MSIL_RS15150 and MSIL_RS11255

176. 4-methyl-pentanoyl-ACP:malonyl-[acyl-carrier-protein] C-acyltransferase (decarboxylating), EC 2.3.1.0
   Malonyl-acyl-carrierprotein- + 4-methyl-pentanoyl-ACP -> CO2 + ACP + 6-methyl-3-oxo-heptanoyl-ACP  (cytosol)
   Genes: MSIL_RS03325 and MSIL_RS06285 and MSIL_RS12705 and MSIL_RS04615

177. 6-methyl-3-oxo-heptanoyl-ACP:NADP+ oxidoreductase, EC 1.1.1.0
   NADPH + H+ + 6-methyl-3-oxo-heptanoyl-ACP <-> NADP + 6-methyl-3-hydroxy-heptanoyl-ACP  (cytosol)
   Genes: MSIL_RS04625 and MSIL_RS17115 and MSIL_RS01955

178. 12-methyl-trans-tridec-2-enoyl-ACP:NAD+ oxidoreductase (A-specific), EC 1.3.1.0
   NADH + H+ + 12-methyl-trans-tridec-2-enoyl-ACP -> NAD + 12-methyl-tridecanoyl-ACP  (cytosol)
   Genes: MSIL_RS13790 and MSIL_RS15150 and MSIL_RS11255 and MSIL_RS05180

179. 12-methyl-tridecanoyl-ACP:malonyl-[acyl-carrier-protein] C-acyltransferase (decarboxylating), EC 2.3.1.0
   Malonyl-acyl-carrierprotein- + 12-methyl-tridecanoyl-ACP -> CO2 + ACP + 14-methyl-3-oxo-pentadecanoyl-ACP  (cytosol)
   Genes: MSIL_RS03325 and MSIL_RS12705 and MSIL_RS06285 and MSIL_RS04615

180. 14-methyl-3-oxo-pentadecanoyl-ACP:NADP+ oxidoreductase, EC 1.1.1.0
   NADPH + H+ + 14-methyl-3-oxo-pentadecanoyl-ACP <-> NADP + 14-methyl-3-hydroxy-pentadecanoyl-ACP  (cytosol)
   Genes: MSIL_RS04625 and MSIL_RS17115 and MSIL_RS01955

181. peptide-methionine:thioredoxin-disulfide S-oxidoreductase, EC 1.8.4.12
   H2O + trdox + Peptide-L-methionine <-> trdrd + Peptide-L-methionine (R)-S-oxide  (cytosol)
   Genes: MSIL_RS03290 and MSIL_RS09705

182. Glycerone phosphate phosphohydrolase (alkaline optimum), EC 3.1.3.1, 3.1.3.2
   H2O + Glycerone-phosphate -> Phosphate + Glycerone  (cytosol)
   Genes: MSIL_RS11745

183. glycerol-3-phosphate: acyl-coa acyltransferase (16:0), EC 2.3.1.15
   H+ + Glycerol-3-phosphate + Palmitoyl-CoA -> CoA + 1-hexadecanoyl-sn-glycerol 3-phosphate  (cytosol)
   Genes: MSIL_RS19580 and MSIL_RS03330

184. palmitoyl-1-acylglycerol-3-phosphate O-acyltransferase, EC 2.3.1.51
   Palmitoyl-CoA + 1-hexadecanoyl-sn-glycerol 3-phosphate -> CoA + 1,2-dihexadecanoyl-sn-glycerol 3-phosphate  (cytosol)
   Genes: MSIL_RS08425

185. 4a-hydroxytetrahydrobiopterin hydro-lyase, EC 4.2.1.96
   4a-Hydroxytetrahydrobiopterin <-> H2O + Dihydrobiopterin  (cytosol)
   Genes: MSIL_RS12290

186. FACOAL170(ISO), EC 6.2.1.3
   ATP + CoA + fa11 -> PPi + AMP + fa11coa  (cytosol)
   Genes: MSIL_RS17440 and MSIL_RS01575

187. FACOAL150(ISO), EC 6.2.1.3
   ATP + CoA + fa3 -> PPi + AMP + fa3coa  (cytosol)
   Genes: MSIL_RS01575 and MSIL_RS17440

188. Dihydrolipoamide:NAD+ oxidoreductase, EC 1.8.1.4
   NAD + Dihydrolipoamide <-> NADH + H+ + Lipoamide  (cytosol)
   Genes: MSIL_RS12790 or MSIL_RS02655

189. Formylmethanofuran:(NAD) oxidoreductase, EC 1.2.99.5
   H2O + NAD + Formylmethanofuran -> NADH + CO2 + Methanofuran  (cytosol)
   Genes: MSIL_RS12260 and MSIL_RS12275 and MSIL_RS12265

190. 8-methyl-trans-non-2-enoyl-ACP:NAD+ oxidoreductase (A-specific), EC 1.3.1.0
   NADH + H+ + 8-methyl-trans-non-2-enoyl-ACP -> NAD + 8-methyl-nonanoyl-ACP  (cytosol)
   Genes: MSIL_RS13790 and MSIL_RS05180 and MSIL_RS15150 and MSIL_RS11255

191. 8-methyl-nonanoyl-ACP:malonyl-[acyl-carrier-protein] C-acyltransferase (decarboxylating), EC 2.3.1.0
   Malonyl-acyl-carrierprotein- + 8-methyl-nonanoyl-ACP -> CO2 + ACP + 10-methyl-3-oxo-undecanoyl-ACP  (cytosol)
   Genes: MSIL_RS03325 and MSIL_RS12705 and MSIL_RS06285 and MSIL_RS04615

192. 10-methyl-3-oxo-undecanoyl-ACP:NADP+ oxidoreductase, EC 1.1.1.0
   NADPH + H+ + 10-methyl-3-oxo-undecanoyl-ACP <-> NADP + 10-methyl-3-hydroxy-undecanoyl-ACP  (cytosol)
   Genes: MSIL_RS04625 and MSIL_RS17115 and MSIL_RS01955

193. 1,4-alpha-glucan-branching enzyme
   Phosphate + Glycogen <-> Glucose-1-phosphate + glycogen(n-1)  (cytosol)
   Genes: MSIL_RS01110

194. rxn04133
   H2O + 5-Hydroxyisourate -> CO2 + H+ + Allantoin  (cytosol)

195. Cystathionine L-homocysteine-lyase (deaminating), EC 4.4.1.8
   H2O + Cystathionine -> NH3 + Pyruvate + Homocysteine  (cytosol)
   Genes: MSIL_RS08695

196. trans-Octodec-2-enoyl-ACP:NAD+ oxidoreductase (A-specific), EC 1.3.1.0
   NADH + H+ + trans-Octodec-2-enoyl-ACP -> NAD + Octodecanoyl-ACP  (cytosol)
   Genes: MSIL_RS05180 and MSIL_RS15150 and MSIL_RS13790 and MSIL_RS11255

197. 2-Methylpropanoyl-CoA:oxygen 2,3-oxidoreductase, EC 1.3.99.2
   O2 + 2 Isobutyryl-CoA -> 2 H2O + 2 Methacrylyl-CoA  (cytosol)
   Genes: MSIL_RS13590 and MSIL_RS14430

198. menaquinone biosynthesis protein-related, EC 2.5.1.64, 4.1.1.71, 4.1.3.-
   2-Oxoglutarate + H+ + Isochorismate -> CO2 + Pyruvate + SHCHC  (cytosol)

199. 2-octaprenyl-6-methoxyphenol hydroxylase
   O2 + 2-Octaprenyl-6-methoxyphenol -> H2O + 2-Octaprenyl-6-methoxy-1,4-benzoquinone  (cytosol)

200. rxn12008, EC 2.5.1.-
   Isopentenyldiphosphate + all-trans-Heptaprenyl diphosphate -> PPi + H+ + Farnesylfarnesylgeraniol  (cytosol)

201. 4-hydroxy-benzyl-alcohol dehydrogenase
   NAD + 4-Hydroxy-benzylalcohol -> NADH + H+ + p-Hydroxybenzaldehyde  (cytosol)

202. S-Adenosyl-L-methionine hydrolase, EC 3.3.1.2
   H+ + 5-Methylthioadenosine + L-Homoserine -> H2O + S-Adenosyl-L-methionine  (cytosol)

203. Spermidine synthase
   S-Adenosyl-L-methionine + Putrescine -> CO2 + 5-Methylthioadenosine + Spermidine  (cytosol)